A KEGG organism pathway
Organism: Corynebacterium ulcerans 210931 (Prokaryotes > Bacteria > Actinomycetota > Corynebacterium)
The steps and any description are KEGG's general ones. This genome's genes are matched to them by orthology.

Genes:
uvrD2 (Cul210931_0597): DNA helicase, UvrD/REP type [K03657; EC 5.6.2.4]
uvrD3 (Cul210931_0600): DNA helicase II [K03657; EC 5.6.2.4]
pcrA (Cul210931_0689): ATP-dependent DNA helicase [K03657; EC 5.6.2.4]
xseA (Cul210931_0789): Exodeoxyribonuclease 7 large subunit [K03601; EC 3.1.11.6]
xseB (Cul210931_0788): Exodeoxyribonuclease 7 small subunit [K03602; EC 3.1.11.6]
Cul210931_1877: Single-stranded DNA-binding protein [K03111]
ssb1 (Cul210931_2206): Single-stranded DNA-binding protein [K03111]
Cul210931_1690: Single-stranded DNA-binding protein [K03111]
dnaN (Cul210931_0002): DNA polymerase III subunit beta [K02338; EC 2.7.7.7]
dnaX1 (Cul210931_0201): DNA polymerase III gamma and tau subunit [K02343; EC 2.7.7.7]
holA (Cul210931_1646): DNA polymerase III delta subunit [K02340; EC 2.7.7.7]
dnaX2 (Cul210931_0276): DNA polymerase III subunit gamma/tau [K02341; EC 2.7.7.7]
dnaQ (Cul210931_0212): DNA polymerase III epsilon subunit [K02342; EC 2.7.7.7]
polC (Cul210931_1442): DNA polymerase III PolC [K02342; EC 2.7.7.7]
dnaQ2 (Cul210931_0917): DNA polymerase III subunit epsilon [K02342; EC 2.7.7.7]
dnaQ3 (Cul210931_0951): DNA polymerase III subunit epsilon [K02342; EC 2.7.7.7]
ligA (Cul210931_0918): DNA ligase [K01972; EC 6.5.1.2]

Name of this pathway: Mismatch repair - Corynebacterium ulcerans 210931
KEGG pathway cuq03430
Class: Genetic Information Processing > Replication and repair

DNA mismatch repair (MMR) is a highly conserved biological pathway that plays a key role in maintaining genomic stability. MMR corrects DNA mismatches generated during DNA replication, thereby preventing mutations from becoming permanent in dividing cells. MMR also suppresses homologous recombination and was recently shown to play a role in DNA damage signaling. Defects in MMR are associated with genome-wide instability, predisposition to certain types of cancer including HNPCC, resistance to certain chemotherapeutic agents, and abnormalities in meiosis and sterility in mammalian systems. The Escherichia coli MMR pathway has been extensively studied and is well characterized. In E. coli, the mismatch-activated MutS-MutL-ATP complex licenses MutH to incise the nearest unmethylated GATC sequence. UvrD and an exonuclease generate a gap. This gap is filled by pol III and DNA ligase. The GATC sites are then methylated by Dam. Several human MMR proteins have been identified based on their homology to E. coli MMR proteins. These include human homologs of MutS and MutL. Although E. coli MutS and MutL proteins are homodimers, human MutS and MutL homologs are heterodimers. The role of hemimethylated dGATC sites as a signal for strand discrimination is not conserved from E. coli to human. Human MMR is presumed to be nick-directed in vivo, and is thought to discriminate daughter and template strands using a strand-specific nick.
